EMBL GEMs Fusobacterium ulcerans ATCC 49185: Glycolysis / Gluconeogenesis
Organism: Fusobacterium ulcerans ATCC 49185
18 reactions and 24 genes.
The model file names no subsystems; reactions are grouped by the subsystem or pathway that their identifiers have in BiGG, VMH, KEGG or MetaCyc, so a group may be only a fragment of its pathway.

- D-Glycerate 2-phosphate <-> H2O + Phosphoenolpyruvate in the cytosol. Enolase (EC 4.2.1.11), encoded by eno [WP_005979613_1].
- ADP + H+ + Phosphoenolpyruvate -> ATP + Pyruvate in the cytosol. Pyruvate kinase (EC 2.7.1.40), encoded by pykF [WP_005979615_1].
- L-Lactate + Nicotinamide adenine dinucleotide <-> H+ + Nicotinamide adenine dinucleotide - reduced + Pyruvate in the cytosol. L-lactate dehydrogenase (EC 1.1.1.27), encoded by C4N20_RS11500 [WP_005976485_1] or C4N20_RS05575 [WP_005979760_1].
- D-Glycerate 2-phosphate <-> 3-Phospho-D-glycerate in the cytosol. Phosphoglycerate mutase (EC 5.4.2.12), encoded by C4N20_RS08335 [WP_005978968_1] or gpmI [WP_005979091_1] or C4N20_RS03550 [WP_005980811_1].
- 3-Phospho-D-glycerate + ATP <-> 3-Phospho-D-glyceroyl phosphate + ADP in the cytosol. Phosphoglycerate kinase (EC 2.7.2.3), encoded by tpiA [WP_005979089_1] or C4N20_RS05680 [WP_005979802_1].
- Glyceraldehyde 3-phosphate + Nicotinamide adenine dinucleotide + Phosphate <-> 3-Phospho-D-glyceroyl phosphate + H+ + Nicotinamide adenine dinucleotide - reduced in the cytosol. Glyceraldehyde-3-phosphate dehydrogenase (EC 1.2.1.59), encoded by gap [WP_005979804_1].
- D-Fructose 1,6-bisphosphate <-> Dihydroxyacetone phosphate + Glyceraldehyde 3-phosphate in the cytosol. Fructose-bisphosphate aldolase (EC 4.1.2.13), encoded by C4N20_RS00020 [WP_005982212_1].
- Dihydroxyacetone phosphate <-> Glyceraldehyde 3-phosphate in the cytosol. Triose-phosphate isomerase (EC 5.3.1.1), encoded by tpiA [WP_005979089_1].
- D-Fructose 1,6-bisphosphate + H2O -> D-Fructose 6-phosphate + Phosphate in the cytosol. Fructose-bisphosphatase (EC 3.1.3.11), encoded by glpX [WP_005976429_1] or C4N20_RS09880 [WP_005978308_1].
- ATP + D-Fructose 6-phosphate -> ADP + D-Fructose 1,6-bisphosphate + H+ in the cytosol. Phosphofructokinase (EC 2.7.1.11), encoded by WP_005981112.1.
- D-Glucose 6-phosphate <-> D-Fructose 6-phosphate in the cytosol. Glucose-6-phosphate isomerase (EC 5.3.1.9), encoded by C4N20_RS06375 [WP_005978628_1].
- D-Glucose 6-phosphate + H2O -> D-Glucose + Phosphate in the cytosol. Glucose-6-phosphate phosphatase (EC 3.1.3.9), encoded by C4N20_RS04010 [WP_005980634_1].
- ATP + D-Glucose -> ADP + D-Glucose 6-phosphate + H+ in the cytosol. Hexokinase (D-glucose:ATP) (EC 2.7.1.2), encoded by C4N20_RS09085 [WP_005979255_1].
- Glycogen -> Branching glycogen in the cytosol. 1,4-alpha-glucan branching enzyme (glycogen -> bglycogen) (EC 2.4.1.18), encoded by glgB [WP_005981226_1].
- Branching glycogen + Phosphate -> D-Glucose 1-phosphate in the cytosol. Glycogen phosphorylase (EC 2.4.1.1), encoded by C4N20_RS02455 [WP_005981228_1].
- ATP + D-Glucose 1-phosphate + H+ -> ADPglucose + Diphosphate in the cytosol. Glucose-1-phosphate adenylyltransferase (EC 2.7.7.27), encoded by glgD [WP_005981222_1] or C4N20_RS02465 [WP_005981224_1] or galU [WP_005981889_1].
- ADPglucose -> ADP + Glycogen + H+ in the cytosol. Glycogen synthase (ADPGlc) (EC 2.4.1.21), encoded by C4N20_RS02550 [WP_005981192_1] or C4N20_RS02475 [WP_005981220_1].
- Glycogen + Phosphate -> D-Glucose 1-phosphate in the cytosol. Glycogen phosphorylase, encoded by glgB [WP_005981226_1] or C4N20_RS02455 [WP_005981228_1].